# Metabolic pathways - Erwinia pyri (part 7 of 9)
KEGG pathway epi01100
Organism: Erwinia pyri (Prokaryotes > Bacteria > Enterobacteria > Erwinia)
Derived from the reference map by orthology, which does not show that the pathway is active here.

Further reactions
  L-Phenylalanine <=> 2-Phenylacetamide. L-Phenylalanine + Oxygen <=> 2-Phenylacetamide + CO2 (R00698, EC 1.11.1.21). Catalysed by catalase-peroxidase: katG (Q3V30_03840).
  (S)-4-Hydroxymandelate <=> 4-Hydroxyphenylglyoxylate. (S)-4-Hydroxymandelate + Oxygen <=> 4-Hydroxyphenylglyoxylate + Hydrogen peroxide (R06633, EC 1.1.3.46). Catalysed by 4-hydroxymandelate oxidase: Q3V30_00315.
  Mandelonitrile <=> Prunasin. Prunasin + H2O <=> Mandelonitrile + D-Glucose (R02558, EC 3.2.1.21). Catalysed by beta-glucosidase: bglX (Q3V30_14595); beta-glucosidase: Q3V30_22100.
  Prunasin <=> Amygdalin. Prunasin + D-Glucose <=> Amygdalin + H2O (R02985, EC 3.2.1.21). Catalysed by beta-glucosidase: bglX; beta-glucosidase: Q3V30_22100.
  Quercetin <=> Isoquercitrin. Isoquercitrin + H2O <=> Quercetin + beta-D-Glucose (R13065, EC 3.2.1.21). Catalysed by beta-glucosidase: bglX; beta-glucosidase: Q3V30_22100.
  4-Coumaryl alcohol <=> p-Hydroxyphenyl lignin (R04007, EC 1.11.1.21). Catalysed by catalase-peroxidase: katG.
  Coniferyl alcohol <=> Guaiacyl lignin (R02596, EC 1.11.1.21). Catalysed by catalase-peroxidase: katG.
  Sinapyl alcohol <=> Syringyl lignin (R03919, EC 1.11.1.21). Catalysed by catalase-peroxidase: katG.
  Itaconate <=> Itaconyl-CoA. ATP + Itaconate + CoA <=> ADP + Orthophosphate + Itaconyl-CoA (R02404, EC 6.2.1.5). Catalysed by succinyl-CoA synthetase alpha subunit: sucD; succinyl-CoA synthetase beta subunit: sucC.
  Glycerone phosphate <=> Methylglyoxal. Glycerone phosphate <=> Methylglyoxal + Orthophosphate (R01016, EC 4.2.3.3). Catalysed by methylglyoxal synthase: Q3V30_13810.
  2-Deoxy-5-keto-D-gluconic acid 6-phosphate <=> 2-Deoxy-5-keto-D-gluconic acid. 2-Deoxy-5-keto-D-gluconic acid + ATP <=> 2-Deoxy-5-keto-D-gluconic acid 6-phosphate + ADP (R05661, EC 2.7.1.92). Catalysed by 5-dehydro-2-deoxygluconokinase: iolC (Q3V30_01420).
  D-Ribulose 5-phosphate <=> D-Ribulose. ATP + D-Ribulose <=> ADP + D-Ribulose 5-phosphate (R01526, EC 2.7.1.16, 2.7.1.47). Catalysed by L-ribulokinase: Q3V30_09555; D-ribulokinase: Q3V30_06480.
  GTP <=> GMP. GTP + H2O <=> GMP + Diphosphate (R00426, EC 3.6.1.9). Catalysed by nucleoside triphosphate diphosphatase: mazG.
  GTP <=> Guanosine 3'-diphosphate 5'-triphosphate. ATP + GTP <=> AMP + Guanosine 3'-diphosphate 5'-triphosphate (R00429, EC 2.7.6.5). Catalysed by GTP pyrophosphokinase: relA (Q3V30_04635); GTP diphosphokinase / guanosine-3',5'-bis(diphosphate) 3'-diphosphatase: spoT (Q3V30_21055).
  Guanosine 3'-diphosphate 5'-triphosphate <=> Guanosine 3',5'-bis(diphosphate). Guanosine 3'-diphosphate 5'-triphosphate + H2O <=> Guanosine 3',5'-bis(diphosphate) + Orthophosphate (R03409, EC 3.6.1.11, 3.6.1.40). Catalysed by exopolyphosphatase / guanosine-5'-triphosphate,3'-diphosphate pyrophosphatase: ppx (Q3V30_05750), gppA (Q3V30_20360).
  Guanosine 3',5'-bis(diphosphate) <=> GDP. Guanosine 3',5'-bis(diphosphate) + H2O <=> GDP + Diphosphate (R00336, EC 3.1.7.2). Catalysed by GTP diphosphokinase / guanosine-3',5'-bis(diphosphate) 3'-diphosphatase: spoT.
  GDP <=> GTP. GTP + Pyruvate <=> GDP + Phosphoenolpyruvate (R00430, EC 2.7.1.40). Catalysed by pyruvate kinase: pykF, pyk.
  GTP <=> 3',5'-Cyclic GMP. GTP <=> 3',5'-Cyclic GMP + Diphosphate (R00434, EC 4.6.1.1). Catalysed by adenylate cyclase, class 1: Q3V30_20235.
  GMP <=> Guanosine. ATP + Guanosine <=> ADP + GMP (R01228, EC 2.7.1.73). Catalysed by inosine kinase: Q3V30_16020.
  Guanine <=> GMP. GMP + Diphosphate <=> Guanine + 5-Phospho-alpha-D-ribose 1-diphosphate (R01229, EC 2.4.2.22, 2.4.2.8). Catalysed by hypoxanthine phosphoribosyltransferase: hpt (Q3V30_17465); xanthine phosphoribosyltransferase: gpt (Q3V30_16835).
  Xanthine <=> Xanthosine 5'-phosphate. Xanthosine 5'-phosphate + Diphosphate <=> Xanthine + 5-Phospho-alpha-D-ribose 1-diphosphate (R02142, EC 2.4.2.22, 2.4.2.8). Catalysed by hypoxanthine phosphoribosyltransferase: hpt; xanthine phosphoribosyltransferase: gpt.
  Xanthosine 5'-phosphate <=> Xanthosine. Xanthosine 5'-phosphate + H2O <=> Xanthosine + Orthophosphate (R02719, EC 3.1.3.5). Catalysed by 5'-nucleotidase: Q3V30_15150; 5'/3'-nucleotidase: surE; 5'-nucleotidase / UDP-sugar diphosphatase: ushA.
  Xanthosine <=> Xanthine. Xanthosine + Orthophosphate <=> Xanthine + alpha-D-Ribose 1-phosphate (R02297, EC 2.4.2.1). Catalysed by purine-nucleoside phosphorylase: deoD; purine/pyrimidine-nucleoside phosphorylase: ppnP.
  dGTP <=> dGMP. dGTP + H2O <=> dGMP + Diphosphate (R01855, EC 3.6.1.-). Catalysed by XTP/dITP diphosphohydrolase: rdgB (Q3V30_03950).
  dGTP <=> Deoxyguanosine. dGTP + H2O <=> Deoxyguanosine + Triphosphate (R01856, EC 3.1.5.1). Catalysed by dGTPase: dgt (Q3V30_17330).
  Deoxyguanosine <=> dGMP. dGMP + H2O <=> Deoxyguanosine + Orthophosphate (R01968, EC 3.1.3.5, 3.1.3.89). Catalysed by 5'-nucleotidase: Q3V30_15150; 5'/3'-nucleotidase: surE; 5'-deoxynucleotidase: yfbR (Q3V30_06675); 5'-nucleotidase / UDP-sugar diphosphatase: ushA.
  Deoxyguanosine <=> Guanine. Deoxyguanosine + Orthophosphate <=> Guanine + 2-Deoxy-D-ribose 1-phosphate (R01969, EC 2.4.2.1). Catalysed by purine-nucleoside phosphorylase: deoD.
  GTP <=> dGTP. GTP + Formate <=> dGTP + CO2 + H2O (R11633, EC 1.1.98.6). Catalysed by ribonucleoside-triphosphate reductase (formate): nrdD (Q3V30_02775).
  Dihydrofolate <=> Folate. Dihydrofolate + NAD+ <=> Folate + NADH + H+ (R02235, EC 1.5.1.3). Catalysed by dihydrofolate reductase: folA.
  Folate <=> Tetrahydrofolate. Tetrahydrofolate + 2 NAD+ <=> Folate + 2 NADH + 2 H+ (R00937, EC 1.5.1.3). Catalysed by dihydrofolate reductase: folA.
  Tetrahydrofolate <=> 10-Formyltetrahydrofolate. 10-Formyltetrahydrofolate + H2O <=> Formate + Tetrahydrofolate (R00944, EC 3.5.1.10). Catalysed by formyltetrahydrofolate deformylase: purU (Q3V30_11265).
  Folinic acid <=> 5,10-Methenyltetrahydrofolate. ATP + Folinic acid + H+ <=> ADP + Orthophosphate + 5,10-Methenyltetrahydrofolate (R02301, EC 6.3.3.2). Catalysed by 5-formyltetrahydrofolate cyclo-ligase: Q3V30_04075.
  Tetrahydrofolate <=> 10-Formyltetrahydrofolate. L-Methionyl-tRNA + 10-Formyltetrahydrofolate <=> Tetrahydrofolate + N-Formylmethionyl-tRNA (R03940, EC 2.1.2.9). Catalysed by methionyl-tRNA formyltransferase: fmt (Q3V30_02195).
  Tetrahydrofolate <=> 5,10-Methenyltetrahydrofolate. 5'-Phosphoribosylglycinamide + 5,10-Methenyltetrahydrofolate + H2O <=> 5'-Phosphoribosyl-N-formylglycinamide + Tetrahydrofolate (R04326, EC 2.1.2.2). Catalysed by phosphoribosylglycinamide formyltransferase 1: purN.
  Folate <=> Tetrahydrofolate. Tetrahydrofolate + 2 NADP+ <=> Folate + 2 NADPH + 2 H+ (R00940, EC 1.5.1.3). Catalysed by dihydrofolate reductase: folA.
  Dihydrofolate <=> Folate. Dihydrofolate + NADP+ <=> Folate + NADPH + H+ (R02236, EC 1.5.1.3). Catalysed by dihydrofolate reductase: folA.
  Thiosulfate <=> Sulfite. Thiosulfate + Cyanide ion <=> Sulfite + Thiocyanate (R01931, EC 2.8.1.1). Catalysed by thiosulfate/3-mercaptopyruvate sulfurtransferase: sseA; thiosulfate sulfurtransferase: glpE (Q3V30_01645).
  P1,P4-Bis(5'-adenosyl)tetraphosphate <=> ADP. P1,P4-Bis(5'-adenosyl)tetraphosphate + H2O <=> 2 ADP (R00125, EC 3.6.1.41). Catalysed by bis(5'-nucleosyl)-tetraphosphatase (symmetrical): apaH (Q3V30_17905).
  AMP <=> Adenine. AMP + H2O <=> Adenine + D-Ribose 5-phosphate (R00182, EC 3.2.2.4). Catalysed by AMP nucleosidase: Q3V30_07725; pyrimidine/purine-5'-nucleotide nucleosidase: ppnN (Q3V30_04560).
  Adenosine <=> Adenine. Adenosine + Orthophosphate <=> Adenine + alpha-D-Ribose 1-phosphate (R01561, EC 2.4.2.1). Catalysed by purine-nucleoside phosphorylase: deoD; purine-nucleoside/S-methyl-5'-thioadenosine phosphorylase / adenosine deaminase: yfiH, Q3V30_18475; purine/pyrimidine-nucleoside phosphorylase: ppnP.
  AMP <=> Adenine. AMP + Diphosphate <=> Adenine + 5-Phospho-alpha-D-ribose 1-diphosphate (R00190, EC 2.4.2.7). Catalysed by adenine phosphoribosyltransferase: Q3V30_04860, apt (Q3V30_16080).
  ATP <=> AMP. ATP + H2O <=> AMP + Diphosphate (R00087, EC 3.6.1.9). Catalysed by nucleoside triphosphate diphosphatase: mazG.
  ATP <=> 3',5'-Cyclic AMP. ATP <=> 3',5'-Cyclic AMP + Diphosphate (R00089, EC 4.6.1.1). Catalysed by adenylate cyclase, class 1: Q3V30_20235.
  3',5'-Cyclic AMP <=> AMP. 3',5'-Cyclic AMP + H2O <=> AMP (R00191, EC 3.1.4.53). Catalysed by 3',5'-cyclic-AMP phosphodiesterase: cpdA (Q3V30_03315), Q3V30_05845.
  dATP <=> dADP. dATP + Pyruvate <=> dADP + Phosphoenolpyruvate (R01138, EC 2.7.1.40). Catalysed by pyruvate kinase: pykF, pyk.
  dADP <=> dAMP. ATP + dAMP <=> ADP + dADP (R01547, EC 2.7.4.3). Catalysed by adenylate kinase: adk.
  dAMP <=> Deoxyadenosine. dAMP + H2O <=> Deoxyadenosine + Orthophosphate (R02088, EC 3.1.3.5, 3.1.3.89). Catalysed by 5'-nucleotidase: Q3V30_15150; 5'/3'-nucleotidase: surE; 5'-deoxynucleotidase: yfbR; 5'-nucleotidase / UDP-sugar diphosphatase: ushA.
  Deoxyadenosine <=> Deoxyinosine. Deoxyadenosine + H2O <=> Deoxyinosine + Ammonia (R02556, EC 3.5.4.4). Catalysed by adenosine deaminase: add.
  Deoxyadenosine <=> Adenine. Deoxyadenosine + Orthophosphate <=> Adenine + 2-Deoxy-D-ribose 1-phosphate (R02557, EC 2.4.2.1). Catalysed by purine-nucleoside phosphorylase: deoD.
  ATP <=> dATP. ATP + Formate <=> dATP + CO2 + H2O (R11634, EC 1.1.98.6). Catalysed by ribonucleoside-triphosphate reductase (formate): nrdD.
  Methanesulfonic acid <=> Sulfite. Methanesulfonic acid + Reduced FMN + Oxygen <=> FMN + Sulfite + H2O + Formaldehyde (R10206, EC 1.14.14.34, 1.14.14.5). Catalysed by FMN reductase: ssuE (Q3V30_13905); alkanesulfonate monooxygenase: Q3V30_06160, ssuD (Q3V30_13915).
  L-Methionine <=> Methanethiol. L-Methionine + H2O <=> Methanethiol + Ammonia + 2-Oxobutanoate (R00654, EC 4.4.1.11). Catalysed by methionine-gamma-lyase: Q3V30_17470.
  L-Methionine <=> L-Methionine S-oxide. L-Methionine + Thioredoxin disulfide + H2O <=> L-Methionine S-oxide + Thioredoxin (R02025, EC 1.8.4.14). Catalysed by L-methionine (R)-S-oxide reductase: Q3V30_11615.
  Cob(I)yrinate a,c diamide <=> Adenosyl cobyrinate a,c diamide. Cob(I)yrinate a,c diamide + ATP <=> Adenosyl cobyrinate a,c diamide + Triphosphate (R05220, EC 2.5.1.17). Catalysed by cob(I)alamin adenosyltransferase: cobO.
  1-(5'-Phosphoribosyl)-5-amino-4-imidazolecarboxamide <=> 5-Amino-4-imidazolecarboxyamide. 1-(5'-Phosphoribosyl)-5-amino-4-imidazolecarboxamide + Diphosphate <=> 5-Amino-4-imidazolecarboxyamide + 5-Phospho-alpha-D-ribose 1-diphosphate (R04378, EC 2.4.2.7). Catalysed by adenine phosphoribosyltransferase: Q3V30_04860, apt.
  IMP <=> Inosine. ATP + Inosine <=> ADP + IMP (R01131, EC 2.7.1.73). Catalysed by inosine kinase: Q3V30_16020.
  Hypoxanthine <=> Deoxyinosine. Deoxyinosine + Orthophosphate <=> Hypoxanthine + 2-Deoxy-D-ribose 1-phosphate (R02748, EC 2.4.2.1). Catalysed by purine-nucleoside phosphorylase: deoD.
  IMP <=> Hypoxanthine. IMP + Diphosphate <=> Hypoxanthine + 5-Phospho-alpha-D-ribose 1-diphosphate (R01132, EC 2.4.2.8). Catalysed by hypoxanthine phosphoribosyltransferase: hpt.
  IMP <=> GMP. IMP + Ammonia + NADP+ <=> GMP + NADPH + H+ (R01134, EC 1.7.1.7). Catalysed by GMP reductase: Q3V30_17675.
  Dimethylallyl diphosphate <=> tRNA containing 6-isopentenyladenosine. Dimethylallyl diphosphate + tRNA adenine <=> Diphosphate + tRNA containing 6-isopentenyladenosine (R01122, EC 2.5.1.75). Catalysed by tRNA dimethylallyltransferase: miaA (Q3V30_18845).
  3-Methyl-2-oxobutanoic acid <=> L-Valine. L-Valine + Pyruvate <=> 3-Methyl-2-oxobutanoic acid + L-Alanine (R01215, EC 2.6.1.66). Catalysed by valine--pyruvate aminotransferase: Q3V30_00080; alanine-synthesizing transaminase: Q3V30_06680.
  2-Oxobutanoate <=> Propanoyl-CoA. 2-Oxobutanoate + CoA <=> Propanoyl-CoA + Formate (R06987, EC 2.3.1.54). Catalysed by formate C-acetyltransferase: pflB.
  D-Fructose <=> D-Fructose 6-phosphate. ATP + D-Fructose <=> ADP + D-Fructose 6-phosphate (R00760, EC 2.7.1.4). Catalysed by fructokinase: mak (Q3V30_16525).
  D-Fructose 1-phosphate <=> Glycerone phosphate. D-Fructose 1-phosphate <=> Glycerone phosphate + D-Glyceraldehyde (R02568, EC 4.1.2.13). Catalysed by fructose-bisphosphate aldolase, class II: fbaA.
  D-Fructose 1-phosphate <=> D-Fructose 1,6-bisphosphate. ATP + D-Fructose 1-phosphate <=> ADP + D-Fructose 1,6-bisphosphate (R13203, EC 2.7.1.56). Catalysed by 1-phosphofructokinase: fruK (Q3V30_07035).
  D-Mannose <=> D-Mannose 6-phosphate. Protein N(pi)-phospho-L-histidine + D-Mannose <=> Protein histidine + D-Mannose 6-phosphate (R02630, EC 2.7.1.191). Catalysed by mannose PTS system EIIA component: Q3V30_10625; mannose PTS system EIIAB component: manX (Q3V30_11535); mannose PTS system EIIC component: Q3V30_10615, Q3V30_11540; mannose PTS system EIID component: Q3V30_11545.
  D-Fructose <=> D-Fructose 1-phosphate. Protein N(pi)-phospho-L-histidine + D-Fructose <=> Protein histidine + D-Fructose 1-phosphate (R03232, EC 2.7.1.202). Catalysed by fructose PTS system EIIBC or EIIC component: fruA (Q3V30_07040).
  alpha-D-Glucose <=> beta-D-Glucose (R01602, EC 5.1.3.3). Catalysed by aldose 1-epimerase: galM.
  beta-D-Glucose <=> beta-D-Glucose 6-phosphate. ATP + beta-D-Glucose <=> ADP + beta-D-Glucose 6-phosphate (R01600, EC 2.7.1.2). Catalysed by glucokinase: glk; glucokinase: Q3V30_01175.
  alpha-D-Glucose 6-phosphate <=> alpha-D-Glucose. Protein N(pi)-phospho-L-histidine + D-Glucose <=> Protein histidine + alpha-D-Glucose 6-phosphate (R02738, EC 2.7.1.199). Catalysed by sugar PTS system EIIA component: crr (Q3V30_06040); glucose PTS system EIICB or EIICBA component: ptsG (Q3V30_08275); maltose/glucose PTS system EIICB component: malX (Q3V30_09600), Q3V30_10950; glucose PTS system EIICBA or EIICB component: Q3V30_15875.
  CTP <=> CMP. CTP + H2O <=> CMP + Diphosphate (R00515, EC 3.6.1.9, 3.6.1.-). Catalysed by nucleoside triphosphate diphosphatase: mazG; nucleoside triphosphate pyrophosphatase: Q3V30_02365.
  CMP <=> Cytosine. CMP + H2O <=> Cytosine + D-Ribose 5-phosphate (R00510, EC 3.2.2.10). Catalysed by pyrimidine/purine-5'-nucleotide nucleosidase: ppnN.
  CMP <=> Cytidine. CMP + H2O <=> Cytidine + Orthophosphate (R00511, EC 3.1.3.5, 3.1.3.-). Catalysed by 5'-nucleotidase: Q3V30_15150; 5'/3'-nucleotidase: surE; pyrimidine 5'-nucleotidase: yjjG (Q3V30_18280); 5'-nucleotidase / UDP-sugar diphosphatase: ushA.
  Cytidine <=> Uridine. Cytidine + H2O <=> Uridine + Ammonia (R01878, EC 3.5.4.5). Catalysed by cytidine deaminase: cdd (Q3V30_07160).
  Uracil <=> Cytosine. Cytosine + H2O <=> Uracil + Ammonia (R00974, EC 3.5.4.1). Catalysed by cytosine/creatinine deaminase: Q3V30_01830, Q3V30_13220.
  Cytidine <=> Cytosine. Cytidine + Orthophosphate <=> Cytosine + alpha-D-Ribose 1-phosphate (R02296, EC 2.4.2.2). Catalysed by purine/pyrimidine-nucleoside phosphorylase: ppnP.
  CMP <=> Cytidine. ATP + Cytidine <=> ADP + CMP (R00513, EC 2.7.1.48). Catalysed by uridine kinase: udk (Q3V30_07310).
  CMP <=> Cytidine. UTP + Cytidine <=> UDP + CMP (R00516). Catalysed by uridine kinase: udk.
  CMP <=> Cytidine. GTP + Cytidine <=> GDP + CMP (R00517, EC 2.7.1.48). Catalysed by uridine kinase: udk.
  CMP <=> Cytidine. dATP + Cytidine <=> dADP + CMP (R01548). Catalysed by uridine kinase: udk.
  CMP <=> Cytidine. dGTP + Cytidine <=> dGDP + CMP (R02091). Catalysed by uridine kinase: udk.
  CMP <=> Cytidine. dCTP + Cytidine <=> dCDP + CMP (R02371). Catalysed by uridine kinase: udk.
  CMP <=> Cytidine. dUTP + Cytidine <=> dUDP + CMP (R02372). Catalysed by uridine kinase: udk.
  CDP <=> CMP. ATP + CMP <=> ADP + CDP (R00512, EC 2.7.4.25). Catalysed by CMP/dCMP kinase: cmk (Q3V30_14040).
  dCTP <=> dUTP. dCTP + H2O <=> dUTP + Ammonia (R02325, EC 3.5.4.13). Catalysed by dCTP deaminase: dcd (Q3V30_07315).
  dUDP <=> dUMP. ATP + dUMP <=> ADP + dUDP (R02098, EC 2.7.4.9). Catalysed by dTMP kinase: tmk.
  dUTP <=> UTP. UTP + Formate <=> dUTP + CO2 + H2O (R11635, EC 1.1.98.6). Catalysed by ribonucleoside-triphosphate reductase (formate): nrdD.
  CTP <=> dCTP. CTP + Formate <=> dCTP + CO2 + H2O (R11636, EC 1.1.98.6). Catalysed by ribonucleoside-triphosphate reductase (formate): nrdD.
  L-Serine <=> Dehydroalanine. L-Serine <=> Dehydroalanine + H2O (R00590, EC 4.3.1.17). Catalysed by L-serine dehydratase: sdaA.
  L-Serine <=> 5,10-Methylenetetrahydromethanopterin. L-Serine + 5,6,7,8-Tetrahydromethanopterin <=> 5,10-Methylenetetrahydromethanopterin + Glycine + H2O (R09099, EC 2.1.2.1). Catalysed by glycine hydroxymethyltransferase: glyA.
  D-Glycerate <=> 2-Hydroxy-3-oxopropanoate. D-Glycerate + NAD+ <=> 2-Hydroxy-3-oxopropanoate + NADH + H+ (R01745, EC 1.1.1.60). Catalysed by 2-hydroxy-3-oxopropionate reductase: garR (Q3V30_04615).
  D-Glycerate <=> 2-Hydroxy-3-oxopropanoate. D-Glycerate + NADP+ <=> 2-Hydroxy-3-oxopropanoate + NADPH + H+ (R01747, EC 1.1.1.60). Catalysed by 2-hydroxy-3-oxopropionate reductase: garR.
  Chitobiose <=> N-Acetyl-D-glucosamine. Chitobiose + H2O <=> 2 N-Acetyl-D-glucosamine (R00022, EC 3.2.1.52). Catalysed by beta-N-acetylhexosaminidase: nagZ (Q3V30_08300); hexosaminidase: Q3V30_02790.
  Uroporphyrinogen I <=> Coproporphyrinogen I. Uroporphyrinogen I <=> Coproporphyrinogen I + 4 CO2 (R04972, EC 4.1.1.37). Catalysed by uroporphyrinogen decarboxylase: hemE.
  Heme <=> Heme O. Heme + H2O + trans,trans-Farnesyl diphosphate <=> Heme O + Diphosphate (R07411, EC 2.5.1.141). Catalysed by heme o synthase: cyoE (Q3V30_16310).
  Hydroxyproline <=> L-1-Pyrroline-3-hydroxy-5-carboxylate. Hydroxyproline + NAD+ <=> L-1-Pyrroline-3-hydroxy-5-carboxylate + NADH + H+ (R03291, EC 1.5.1.2). Catalysed by pyrroline-5-carboxylate reductase: proC.
  Hydroxyproline <=> L-1-Pyrroline-3-hydroxy-5-carboxylate. Hydroxyproline + NADP+ <=> L-1-Pyrroline-3-hydroxy-5-carboxylate + NADPH + H+ (R03293, EC 1.5.1.2). Catalysed by pyrroline-5-carboxylate reductase: proC.
  alpha-D-Ribose 1-phosphate <=> D-Ribose 5-phosphate (R01057, EC 5.4.2.2, 5.4.2.7). Catalysed by phosphoglucomutase: pgm; phosphopentomutase: deoB (Q3V30_18230).
  UMP <=> UTP. UTP + H2O <=> UMP + Diphosphate (R00662, EC 3.6.1.9, 3.6.1.-). Catalysed by nucleoside triphosphate diphosphatase: mazG; nucleoside triphosphate pyrophosphatase: Q3V30_02365; UTP pyrophosphatase: Q3V30_18485.
  UMP <=> Uridine. UMP + H2O <=> Uridine + Orthophosphate (R00963, EC 3.1.3.5, 3.1.3.-). Catalysed by 5'-nucleotidase: Q3V30_15150; 5'/3'-nucleotidase: surE; pyrimidine 5'-nucleotidase: yjjG; 5'-nucleotidase / UDP-sugar diphosphatase: ushA.
  UMP <=> Uracil. UMP + Diphosphate <=> Uracil + 5-Phospho-alpha-D-ribose 1-diphosphate (R00966, EC 2.4.2.9). Catalysed by uracil phosphoribosyltransferase: upp (Q3V30_04900), upp (Q3V30_05785).
  UMP <=> Uridine. UTP + Uridine <=> UDP + UMP (R00967). Catalysed by uridine kinase: udk.
  UMP <=> Uridine. GTP + Uridine <=> GDP + UMP (R00968, EC 2.7.1.48). Catalysed by uridine kinase: udk.
  UMP <=> Uridine. ITP + Uridine <=> IDP + UMP (R00970). Catalysed by uridine kinase: udk.
  UMP <=> Uridine. dGTP + Uridine <=> dGDP + UMP (R01880). Catalysed by uridine kinase: udk.
  UMP <=> Uridine. dTTP + Uridine <=> dTDP + UMP (R02097). Catalysed by uridine kinase: udk.
  UMP <=> Uridine. dCTP + Uridine <=> dCDP + UMP (R02327). Catalysed by uridine kinase: udk.
  UMP <=> Uridine. dUTP + Uridine <=> dUDP + UMP (R02332). Catalysed by uridine kinase: udk.
  UMP <=> Uracil. UMP + H2O <=> Uracil + D-Ribose 5-phosphate (R12955, EC 3.2.2.10). Catalysed by pyrimidine/purine-5'-nucleotide nucleosidase: ppnN.
  Riboflavin <=> FMN. FMN + H2O <=> Riboflavin + Orthophosphate (R00548, EC 3.1.3.102, 3.1.3.2). Catalysed by 4-phytase / acid phosphatase: Q3V30_16445; acid phosphatase (class A): Q3V30_17920; FMN hydrolase / 5-amino-6-(5-phospho-D-ribitylamino)uracil phosphatase: yigB.
  Thiamin diphosphate <=> Thiamin monophosphate. Thiamin diphosphate + H2O <=> Thiamin monophosphate + Orthophosphate (R00615, EC 3.6.1.-). Catalysed by ribosome biogenesis GTPase / thiamine phosphate phosphatase: rsgA.
  Thiamin diphosphate <=> Thiamin triphosphate. Thiamin diphosphate + ADP <=> Thiamin triphosphate + AMP (R11319, EC 2.7.4.3). Catalysed by adenylate kinase: adk.
  Inositol 1-phosphate <=> myo-Inositol. Inositol 1-phosphate + H2O <=> myo-Inositol + Orthophosphate (R01185, EC 3.1.3.25). Catalysed by myo-inositol-1(or 4)-monophosphatase: Q3V30_01315, suhB.
  myo-Inositol <=> 2,4,6/3,5-Pentahydroxycyclohexanone. myo-Inositol + NAD+ <=> 2,4,6/3,5-Pentahydroxycyclohexanone + NADH + H+ (R01183, EC 1.1.1.18). Catalysed by myo-inositol 2-dehydrogenase / D-chiro-inositol 1-dehydrogenase: iolG (Q3V30_01355), Q3V30_01430.
  2,4,6/3,5-Pentahydroxycyclohexanone <=> 3D-3,5/4-Trihydroxycyclohexane-1,2-dione. 2,4,6/3,5-Pentahydroxycyclohexanone <=> 3D-3,5/4-Trihydroxycyclohexane-1,2-dione + H2O (R02782, EC 4.2.1.44). Catalysed by inosose dehydratase: iolE (Q3V30_01440), Q3V30_09820.
  3D-3,5/4-Trihydroxycyclohexane-1,2-dione <=> 5-Deoxy-D-glucuronate. 3D-3,5/4-Trihydroxycyclohexane-1,2-dione + H2O <=> 5-Deoxy-D-glucuronate (R08603, EC 3.7.1.22). Catalysed by 3D-(3,5/4)-trihydroxycyclohexane-1,2-dione acylhydrolase (decyclizing): iolD (Q3V30_01425).
  5-Deoxy-D-glucuronate <=> 2-Deoxy-5-keto-D-gluconic acid (R08503, EC 5.3.1.30). Catalysed by 5-deoxy-glucuronate isomerase: iolB (Q3V30_01410).
  Menaquinone <=> Menaquinol. Menaquinone + H+ + NADH <=> Menaquinol + NAD+ (R02964, EC 1.6.5.2). Catalysed by NAD(P)H dehydrogenase (quinone): wrbA (Q3V30_13720); NAD(P)H dehydrogenase (quinone): Q3V30_19030, Q3V30_21515.
  4-Hydroxybenzoate <=> 3,4-Dihydroxybenzoate. 4-Hydroxybenzoate + Oxygen + NADPH + H+ <=> 3,4-Dihydroxybenzoate + NADP+ + H2O (R01298, EC 1.14.13.2). Catalysed by p-hydroxybenzoate 3-monooxygenase: Q3V30_07840.
  2-Polyprenyl-6-methoxyphenol <=> 2-Polyprenyl-6-methoxy-1,4-benzoquinone. 2-Polyprenyl-6-methoxyphenol + Oxygen <=> 2-Polyprenyl-6-methoxy-1,4-benzoquinone + H2O (R08773, EC 1.14.13.-). Catalysed by 2-octaprenyl-6-methoxyphenol hydroxylase: ubiH.
  2-Polyprenyl-6-methoxy-1,4-benzoquinone <=> 2-Polyprenyl-3-methyl-6-methoxy-1,4-benzoquinone. 2-Polyprenyl-6-methoxy-1,4-benzoquinone + S-Adenosyl-L-methionine <=> 2-Polyprenyl-3-methyl-6-methoxy-1,4-benzoquinone + S-Adenosyl-L-homocysteine (R08774). Catalysed by demethylmenaquinone methyltransferase / 2-methoxy-6-polyprenyl-1,4-benzoquinol methylase: ubiE.
  2-Polyprenyl-3-methyl-6-methoxy-1,4-benzoquinone <=> 2-Polyprenyl-3-methyl-5-hydroxy-6-methoxy-1,4-benzoquinone. 2-Polyprenyl-3-methyl-6-methoxy-1,4-benzoquinone + Reduced acceptor + Oxygen <=> 2-Polyprenyl-3-methyl-5-hydroxy-6-methoxy-1,4-benzoquinone + Acceptor + H2O (R08775, EC 1.14.13.-). Catalysed by 3-demethoxyubiquinol 3-hydroxylase: ubiF.
  Links Ubiquinol and Ubiquinone. 2 Ubiquinol + Oxygen + 4 H+ <=> 2 Ubiquinone + 2 H2O + 4 H+ (R11325, EC 7.1.1.7). Catalysed by cytochrome bd ubiquinol oxidase subunit I: Q3V30_10140, cydA (Q3V30_14985), Q3V30_15550; cytochrome bd ubiquinol oxidase subunit II: Q3V30_10135, cydB (Q3V30_14980), cydB (Q3V30_15555).
  Links Ubiquinol and Ubiquinone. 2 Ubiquinol + Oxygen + 8 H+ <=> 2 Ubiquinone + 2 H2O + 8 H+ (R11335, EC 7.1.1.3). Catalysed by cytochrome o ubiquinol oxidase subunit II: cyoA (Q3V30_16290); cytochrome o ubiquinol oxidase subunit I: cyoB (Q3V30_16295).
  L-Homocysteine <=> L-Methionine. S-Methyl-L-methionine + L-Homocysteine <=> 2 L-Methionine (R11063, EC 2.1.1.10). Catalysed by homocysteine S-methyltransferase: mmuM (Q3V30_05300).
  meso-2,6-Diaminoheptanedioate <=> UDP-N-acetylmuramoyl-L-alanyl-gamma-D-glutamyl-meso-2,6-diaminopimelate. ATP + UDP-N-acetylmuramoyl-L-alanyl-D-glutamate + meso-2,6-Diaminoheptanedioate <=> ADP + Orthophosphate + UDP-N-acetylmuramoyl-L-alanyl-gamma-D-glutamyl-meso-2,6-diaminopimelate (R02788, EC 6.3.2.13). Catalysed by UDP-N-acetylmuramoyl-L-alanyl-D-glutamate--2,6-diaminopimelate ligase: murE (Q3V30_17770).
  UDP-N-acetylmuramoyl-L-alanyl-gamma-D-glutamyl-meso-2,6-diaminopimelate <=> UDP-N-acetylmuramoyl-L-alanyl-D-glutamyl-6-carboxy-L-lysyl-D-alanyl-D-alanine. ATP + UDP-N-acetylmuramoyl-L-alanyl-gamma-D-glutamyl-meso-2,6-diaminopimelate + D-Alanyl-D-alanine <=> ADP + Orthophosphate + UDP-N-acetylmuramoyl-L-alanyl-D-glutamyl-6-carboxy-L-lysyl-D-alanyl-D-alanine (R04617, EC 6.3.2.10). Catalysed by UDP-N-acetylmuramoyl-tripeptide--D-alanyl-D-alanine ligase: murF (Q3V30_17765).
  UDP-N-acetylmuramoyl-L-alanyl-D-glutamyl-6-carboxy-L-lysyl-D-alanyl-D-alanine <=> Undecaprenyl-diphospho-N-acetylmuramoyl-L-alanyl-D-glutamyl-meso-2,6-diaminopimeloyl-D-alanyl-D-alanine. UDP-N-acetylmuramoyl-L-alanyl-D-glutamyl-6-carboxy-L-lysyl-D-alanyl-D-alanine + di-trans,poly-cis-Undecaprenyl phosphate <=> UMP + Undecaprenyl-diphospho-N-acetylmuramoyl-L-alanyl-D-glutamyl-meso-2,6-diaminopimeloyl-D-alanyl-D-alanine (R05630, EC 2.7.8.13). Catalysed by phospho-N-acetylmuramoyl-pentapeptide-transferase: mraY (Q3V30_17760).
  Undecaprenyl-diphospho-N-acetylmuramoyl-L-alanyl-D-glutamyl-meso-2,6-diaminopimeloyl-D-alanyl-D-alanine <=> Undecaprenyl-diphospho-N-acetylmuramoyl-(N-acetylglucosamine)-L-alanyl-D-glutamyl-meso-2,6-diaminopimeloyl-D-alanyl-D-alanine. Undecaprenyl-diphospho-N-acetylmuramoyl-L-alanyl-D-glutamyl-meso-2,6-diaminopimeloyl-D-alanyl-D-alanine + UDP-N-acetyl-alpha-D-glucosamine <=> Undecaprenyl-diphospho-N-acetylmuramoyl-(N-acetylglucosamine)-L-alanyl-D-glutamyl-meso-2,6-diaminopimeloyl-D-alanyl-D-alanine + UDP (R05032, EC 2.4.1.227). Catalysed by UDP-N-acetylglucosamine--N-acetylmuramyl-(pentapeptide) pyrophosphoryl-undecaprenol N-acetylglucosamine transferase: murG (Q3V30_17745).
  UDP-glucose <=> D-Glucose 1-phosphate. UDP-glucose + H2O <=> UMP + D-Glucose 1-phosphate (R00287, EC 3.6.1.9). Catalysed by nucleoside triphosphate diphosphatase: mazG.
  alpha,alpha-Trehalose <=> D-Glucose. alpha,alpha-Trehalose + H2O <=> 2 D-Glucose (R00010, EC 3.2.1.28). Catalysed by alpha,alpha-trehalase: treA (Q3V30_08530), Q3V30_19095.
  UDP-glucose <=> alpha,alpha'-Trehalose 6-phosphate. UDP-glucose + alpha-D-Glucose 6-phosphate <=> UDP + alpha,alpha'-Trehalose 6-phosphate (R02737, EC 2.4.1.15). Catalysed by trehalose 6-phosphate synthase: otsA (Q3V30_12315).
  alpha,alpha'-Trehalose 6-phosphate <=> D-Glucose. H2O + alpha,alpha'-Trehalose 6-phosphate <=> D-Glucose + D-Glucose 6-phosphate (R00837, EC 3.2.1.93). Catalysed by trehalose-6-phosphate hydrolase: treC (Q3V30_02785).
  alpha,alpha'-Trehalose 6-phosphate <=> alpha,alpha-Trehalose. alpha,alpha'-Trehalose 6-phosphate + H2O <=> alpha,alpha-Trehalose + Orthophosphate (R02778, EC 3.1.3.12). Catalysed by trehalose 6-phosphate phosphatase: otsB (Q3V30_12320).
  UDP-glucose <=> Cellulose. UDP-glucose + Cellulose <=> UDP + Cellulose (R02889, EC 2.4.1.12). Catalysed by cellulose synthase (UDP-forming): bcsA (Q3V30_00750).
  Cellobiose <=> D-Glucose. Cellobiose + H2O <=> 2 D-Glucose (R00306, EC 3.2.1.21). Catalysed by beta-glucosidase: bglX; beta-glucosidase: Q3V30_22100.
  Cellodextrin <=> Cellobiose. Cellodextrin + (n-2) H2O <=> (n-2) D-Glucose + Cellobiose (R02887, EC 3.2.1.21). Catalysed by beta-glucosidase: bglX; beta-glucosidase: Q3V30_22100.
  beta-D-Glucoside <=> D-Glucose. beta-D-Glucoside + H2O <=> D-Glucose + ROH (R03527, EC 3.2.1.21). Catalysed by beta-glucosidase: bglX; beta-glucosidase: Q3V30_22100.
  D-Glucuronolactone <=> D-Glucarate. D-Glucuronolactone + NAD+ + 2 H2O <=> D-Glucarate + NADH + H+ (R02957, EC 1.2.1.3). Catalysed by aldehyde dehydrogenase (NAD+): Q3V30_08050.
  D-Glucarate <=> 5-Dehydro-4-deoxy-D-glucarate. D-Glucarate <=> 5-Dehydro-4-deoxy-D-glucarate + H2O (R02752, EC 4.2.1.40). Catalysed by glucarate dehydratase: gudD (Q3V30_04605).
  5-Dehydro-4-deoxy-D-glucarate <=> 2-Hydroxy-3-oxopropanoate. 5-Dehydro-4-deoxy-D-glucarate <=> Pyruvate + 2-Hydroxy-3-oxopropanoate (R02754, EC 4.1.2.20). Catalysed by 2-dehydro-3-deoxyglucarate aldolase: garL.
  D-Glucarate <=> 2-Dehydro-3-deoxy-D-glucarate. D-Glucarate <=> 2-Dehydro-3-deoxy-D-glucarate + H2O (R08056, EC 4.2.1.40). Catalysed by glucarate dehydratase: gudD.
  L-Gulonate <=> D-Fructuronate. L-Gulonate + NAD+ <=> D-Fructuronate + NADH + H+ (R10848, EC 1.1.1.380). Catalysed by L-gulonate 5-dehydrogenase: Q3V30_07240.
  L-Xylulose <=> L-Xylulose 1-phosphate. ATP + L-Xylulose <=> ADP + L-Xylulose 1-phosphate (R01902, EC 2.7.1.5). Catalysed by rhamnulokinase: rhaB (Q3V30_10565).
  L-Xylulose 1-phosphate <=> Glycolaldehyde. L-Xylulose 1-phosphate <=> Glycerone phosphate + Glycolaldehyde (R01785, EC 4.1.2.19). Catalysed by rhamnulose-1-phosphate aldolase: rhaD (Q3V30_10555).
  L-Arabinose <=> L-Ribulose (R01761, EC 5.3.1.4). Catalysed by L-arabinose isomerase: araA (Q3V30_09550).
  O-Succinyl-L-homoserine <=> 2-Oxobutanoate. O-Succinyl-L-homoserine + H2O <=> 2-Oxobutanoate + Succinate + Ammonia (R00999, EC 2.5.1.48). Catalysed by cystathionine gamma-synthase: metB.
  O-Succinyl-L-homoserine <=> L-Homocysteine. O-Succinyl-L-homoserine + Hydrogen sulfide <=> L-Homocysteine + Succinate (R01288, EC 2.5.1.48). Catalysed by cystathionine gamma-synthase: metB.
  Indolepyruvate <=> Indole-3-acetaldehyde. Indolepyruvate <=> Indole-3-acetaldehyde + CO2 (R01974, EC 4.1.1.74). Catalysed by indolepyruvate decarboxylase: Q3V30_06190.
  Indole-3-acetaldehyde <=> Indole-3-acetate. Indole-3-acetaldehyde + NAD+ + H2O <=> Indole-3-acetate + NADH + H+ (R02678, EC 1.2.1.3). Catalysed by aldehyde dehydrogenase (NAD+): Q3V30_08050.
  3-Hydroxyanthranilate <=> Cinnavalininate. 2 3-Hydroxyanthranilate + 4 Oxygen <=> Cinnavalininate + 2 Superoxide + 2 Hydrogen peroxide + 2 H+ (R02670, EC 1.11.1.21, 1.11.1.6). Catalysed by catalase: katE (Q3V30_09085), Q3V30_18350; catalase-peroxidase: katG.
  Nicotinate D-ribonucleotide <=> Nicotinate. Nicotinate D-ribonucleotide + Diphosphate + ADP + Orthophosphate <=> Nicotinate + 5-Phospho-alpha-D-ribose 1-diphosphate + ATP + H2O + H+ (R01724, EC 6.3.4.21). Catalysed by nicotinate phosphoribosyltransferase: pncB (Q3V30_13935).
  Nicotinate <=> Nicotinamide. Nicotinamide + H2O <=> Nicotinate + Ammonia (R01268, EC 3.5.1.19). Catalysed by nicotinamidase/pyrazinamidase: pncA (Q3V30_11325).
